AGORA 1.03 Schlesneria paludicola DSM 18645: Valine, leucine, and isoleucine metabolism
Organism: Schlesneria paludicola DSM 18645
30 reactions and 32 genes.

reaction | equation | compartment | EC | gene rule | PMID
dihydroxy-acid dehydratase (2,3-dihydroxy-3-methylbutanoate) | (R)-2,3-Dihydroxy-3-methylbutanoate => 3-methyl-2-oxobutanoate + H2O | cytosol | 4.2.1.9 | 1123242.3.peg.3604 or 1123242.3.peg.4102 or 1123242.3.peg.4342 | -
3-methyl-2-oxobutanoate synthase | 3-Carboxy-3-hydroxy-4-methylpentanoate + CoA + H+ <=> 3-methyl-2-oxobutanoate + Acetyl-CoA + H2O | cytosol | - | 1123242.3.peg.6238 | -
2-oxoisovalerate dehydrogenase (acylating; 3-methyl-2-oxobutanoate) | 3-methyl-2-oxobutanoate + CoA + NAD+ => CO2 + isobutyryl-CoA(4-) + NADH | cytosol | 1.2.1.25 | - | -
acyl-CoA dehydrogenase (Isobutiryl-CoA) | 2 isobutyryl-CoA(4-) + O2 => 2 2-Methylprop-2-enoyl-CoA + 2 H2O | cytosol | 1.3.99.2 | g.24393.CDS.2692 or g.24393.CDS.5261 or g.24393.CDS.1021 or g.24393.CDS.1606 or g.24393.CDS.691 or g.24393.CDS.4468 | -
Valine Transaminase | 2-Oxoglutarate + L-valine <=> 3-methyl-2-oxobutanoate + L-glutamate(1-) | cytosol | 2.6.1.42, 2.6.1.6 | 1123242.3.peg.3381 or 1123242.3.peg.7759 | -
Valine-pyruvate aminotransferase, reversible | pyruvate + L-valine <=> 3-methyl-2-oxobutanoate + L-alanine | cytosol | 2.6.1.66 | 1123242.3.peg.3429 | -
Isoleucine Transaminase | 2-Oxoglutarate + L-isoleucine <=> 3-methyl-2-oxopentanoate + L-glutamate(1-) | cytosol | 2.6.1.42 | 1123242.3.peg.3381 or 1123242.3.peg.7759 | -
2-oxoisovalerate dehydrogenase (acylating; 3-methyl-2-oxopentanoate) | 3-methyl-2-oxopentanoate + CoA + NAD+ => 2-methylbutanoyl-CoA(4-) + CO2 + NADH | cytosol | 1.2.1, 1.2.1.25 | unknown gene | -
(S)-2-methylbutanoyl-CoA:oxygen 2,3-oxidoreductase | 2 2-methylbutanoyl-CoA(4-) + O2 => 2 2-methylcrotonoyl-CoA(4-) + 2 H2O | cytosol | 1.3.99.2 | g.24393.CDS.1021 or g.24393.CDS.5261 or g.24393.CDS.2692 or g.24393.CDS.4468 or g.24393.CDS.691 or g.24393.CDS.1606 | -
Leucine Transaminase | 2-Oxoglutarate + L-leucine <=> 4-methyl-2-oxopentanoate + L-glutamate(1-) | cytosol | 2.6.1.42, 2.6.1.6, 2.6.1.67 | 1123242.3.peg.3381 or 1123242.3.peg.7759 | -
2-oxoisovalerate dehydrogenase (acylating; 4-methyl-2-oxopentaoate) | 4-methyl-2-oxopentanoate + CoA + NAD+ <=> CO2 + Isovaleryl-CoA + NADH | cytosol | 1.2.1, 1.2.1.25 | unknown gene | -
citramalate synthase | Acetyl-CoA + H2O + pyruvate => (R)-2-Methylmalate + CoA + H+ | cytosol | - | 1123242.3.peg.7765 | -
3 hydroxyisobutyrate dehydrogenase | 3-hydroxy-2-methylpropanoate + NAD+ => 2-methyl-3-oxopropanoate + H+ + NADH | cytosol | - | g.24393.CDS.2480 or g.24393.CDS.7400 or g.24393.CDS.5629 | -
3-isopropylmalate dehydrogenase (EC 1.1.1.85) | 3-Carboxy-2-hydroxy-4-methylpentanoate + NAD+ <=> 3-Carboxy-4-methyl-2-oxopentanoate + H+ + NADH | cytosol | - | 1123242.3.peg.4712 | -
2-Oxo-4-methyl-3-carboxypentanoate decarboxylation | 3-Carboxy-4-methyl-2-oxopentanoate + H+ => 4-methyl-2-oxopentanoate + CO2 | cytosol | 1.1.1.85 | g.24393.CDS.4049 | -
3-isopropylmalate dehydratase | 3-Carboxy-2-hydroxy-4-methylpentanoate <=> 2-Isopropylmaleate + H2O | cytosol | 4.2.1.33 | 1123242.3.peg.23 or 1123242.3.peg.5375 | -
2-isopropylmalate hydratase | 2-Isopropylmaleate + H2O <=> 3-Carboxy-3-hydroxy-4-methylpentanoate | cytosol | 4.2.1.33 | g.24393.CDS.872 or g.24393.CDS.5481 or (g.24393.CDS.5481 and g.24393.CDS.872) | -
ketol-acid reductoisomerase (2,3-dihydroxy-3-methylbutanoate) | (R)-2,3-Dihydroxy-3-methylbutanoate + NADP+ <=> (S)-2-Acetolactate + H+ + NADPH | cytosol | 1.1.1.383, 1.1.1.86 | 1123242.3.peg.2671 | -
2-Acetolactate pyruvate-lyase (carboxylating) | (S)-2-Acetolactate + Thiamine diphosphate <=> Hydroxy ethyl Thiamin diphosphate + pyruvate | cytosol | 2.2.1.6 | 1123242.3.peg.2670 or 1123242.3.peg.3121 | -
(S)-2-Aceto-2-hydroxybutanoate pyruvate-lyase (carboxylating) | 2-Oxobutanoate + Hydroxy ethyl Thiamin diphosphate <=> (S)-2-Aceto-2-hydroxybutanoate + Thiamine diphosphate | cytosol | - | 1123242.3.peg.2670 or 1123242.3.peg.3121 | -
(S)-2-Aceto-2-hydroxybutanoate isomerase | (S)-2-Aceto-2-hydroxybutanoate <=> (R)-3-Hydroxy-3-methyl-2-oxopentanoate | cytosol | - | g.24393.CDS.2199 or g.24393.CDS.2199 | -
(R)-2,3-Dihydroxy-3-methylpentanoate:NADP+ oxidoreductase | (R)-2,3-Dihydroxy-3-methylpentanoate + NADP+ <=> (R)-3-Hydroxy-3-methyl-2-oxopentanoate + H+ + NADPH | cytosol | - | g.24393.CDS.2199 or g.24393.CDS.2199 | -
ketol-acid reductoisomerase (2-Acetolactate) | (S)-2-Aceto-2-hydroxybutanoate + H+ + NADPH <=> (R)-2,3-Dihydroxy-3-methylpentanoate + NADP+ | cytosol | 1.1.1.86 | 1123242.3.peg.2671 | -
Dihydroxy-acid dehydratase (2,3-dihydroxy-3-methylpentanoate) | (R)-2,3-Dihydroxy-3-methylpentanoate => 3-methyl-2-oxopentanoate + H2O | cytosol | 4.2.1.9 | 1123242.3.peg.3604 or 1123242.3.peg.4102 or 1123242.3.peg.4342 | -
pyruvatethiamin diphosphate acetaldehydetransferase | H+ + pyruvate + Thiamine diphosphate => CO2 + Hydroxy ethyl Thiamin diphosphate | cytosol | - | 1123242.3.peg.2670 or 1123242.3.peg.3121 | -
Lipoamide synthase | S-Acetyldihydrolipoamide + Thiamine diphosphate => Hydroxy ethyl Thiamin diphosphate + lipoamide | cytosol | - | g.24393.CDS.3698 | -
(S)-2-Acetolactate isomerase | (S)-2-Acetolactate <=> 2-Oxo-3-hydroxyisovalerate | cytosol | - | g.24393.CDS.2199 | -
ketol-acid reductoisomerase (2,3-dihydroxy-3-methylbutanoate) | (R)-2,3-Dihydroxy-3-methylbutanoate + NADP+ <=> 2-Oxo-3-hydroxyisovalerate + H+ + NADPH | cytosol | - | 1123242.3.peg.2671 | -
2-Methylacetyl-CoA thiolase | 2-methylacetoacetyl-CoA(4-) + CoA => Acetyl-CoA + Propanoyl-CoA | cytosol | 2.3.1.16, 2.3.1.9 | g.24393.CDS.5515 or g.24393.CDS.4505 or g.24393.CDS.2454 | -
Methylcrotonyl-CoA carboxylase | 3-methylbut-2-enoyl-CoA(4-) + ATP + Bicarbonate <=> trans-3-methylglutaconyl-CoA(5-) + ADP + H+ + phosphate | cytosol | - | g.24393.CDS.4536 and unknown gene | -